2-Oxocarboxylic acid metabolism - Pontimicrobium sp. SW4
KEGG pathway pons01210
Organism: Pontimicrobium sp. SW4 (Prokaryotes > Bacteria > Bacteroidota > Pontimicrobium)
Genes are placed on KEGG's reference pathway by orthology. The organism may not use every step.
Only part of this genome's gene assignments is listed here.
Class: Pathway map

[Reactions]
* 2-Oxoglutarate => Succinyl-CoA. 2-Oxoglutarate + CoA + NAD+ <=> Succinyl-CoA + CO2 + NADH + H+ (R08549, EC 1.2.1.105). Catalysed by dihydrolipoyl dehydrogenase: lpdA (ABGB03_05935), lpdA (ABGB03_07950); 2-oxoglutarate dehydrogenase E2 component (dihydrolipoamide succinyltransferase): odhB (ABGB03_13270).
* 2-Oxoadipate => Glutaryl-CoA. 2-Oxoadipate + CoA + NAD+ <=> Glutaryl-CoA + CO2 + NADH + H+ (R01933, EC 1.2.1.-). Catalysed by dihydrolipoyl dehydrogenase: lpdA; 2-oxoglutarate dehydrogenase E2 component (dihydrolipoamide succinyltransferase): odhB.
* Pyruvate => Acetyl-CoA. Pyruvate + CoA + NAD+ <=> Acetyl-CoA + CO2 + NADH + H+ (R00209, EC 1.2.1.104). Catalysed by pyruvate dehydrogenase E1 component subunit alpha: pdhA (ABGB03_02105); dihydrolipoyl dehydrogenase: lpdA.
* 3-Methyl-2-oxobutanoic acid => 2-Methylpropanoyl-CoA. 3-Methyl-2-oxobutanoic acid + CoA + NAD+ <=> 2-Methylpropanoyl-CoA + CO2 + NADH + H+ (R01210, EC 1.2.1.25). Catalysed by dihydrolipoyl dehydrogenase: lpdA.
* (S)-3-Methyl-2-oxopentanoic acid => (S)-2-Methylbutanoyl-CoA. (S)-3-Methyl-2-oxopentanoic acid + CoA + NAD+ <=> (S)-2-Methylbutanoyl-CoA + CO2 + NADH + H+ (R03171, EC 1.2.1.25). Catalysed by dihydrolipoyl dehydrogenase: lpdA.
* 4-Methyl-2-oxopentanoate => 3-Methylbutanoyl-CoA. 4-Methyl-2-oxopentanoate + CoA + NAD+ <=> 3-Methylbutanoyl-CoA + CO2 + NADH + H+ (R01651, EC 1.2.1.25). Catalysed by dihydrolipoyl dehydrogenase: lpdA.
